GCF_964065435.1_Pediococcus_parvulus_CIRM-BIA2501_protein_gapfilled_noO2_appliedMedium (Shinzen31/content): Riboflavin metabolism
Organism: an organism or community that the file does not name
3 reactions and 2 genes.
The model file names no subsystems; reactions are grouped by the subsystem or pathway that their identifiers have in BiGG, VMH, KEGG or MetaCyc, so a group may be only a fragment of its pathway.

1. ATP:riboflavin 5'-phosphotransferase (rxn00392_c0), EC 2.7.1.26
   Riboflavin + ATP => FMN + ADP + H+  (cytosol)
   Genes: WP_367364886.1

2. ATP:FMN adenylyltransferase (rxn00122_c0), EC 2.7.7.2
   ATP + FMN => FAD + PPi  (cytosol)
   Genes: WP_367364886.1

3. pyrimidine phosphatase (rxn05039_c0), EC 3.1.3.-, 3.1.3.104
   5-Amino-6--5-phosphoribitylaminouracil + H2O => 4--1-D-Ribitylamino-5-aminouracil + Phosphate  (cytosol)
   Genes: WP_367365228.1

Genes: WP_367364886.1, WP_367365228.1